Nicotinate and nicotinamide metabolism in uncultured Clostridium sp.
Subsystem of 59620.0 (lanl/friendlyNets), a genome-scale metabolic model of uncultured Clostridium sp.. It holds 16 reactions and 30 genes.
The model file names no subsystems; reactions are grouped by the subsystem or pathway that their identifiers have in BiGG, VMH, KEGG or MetaCyc, so a group may be only a fragment of its pathway.

reaction | equation | compartment | EC | gene rule | PMID
rxn00076_c0: NAD+ phosphohydrolase | H2O + NAD => AMP + 2 H+ + Nicotinamide ribonucleotide | cytosol | 3.6.1.22, 3.6.1.9 | SCJ06836.1 | -
rxn01670_c0: Nicotinamide ribonucleotide phosphohydrolase | H2O + Nicotinamide ribonucleotide => N-Ribosylnicotinamide + Phosphate | cytosol | 3.1.3.5 | SCJ93673.1 or SCJ38074.1 or SCJ87159.1 | -
rxn01646_c0: N-Ribosylnicotinamide:orthophosphate ribosyltransferase | Phosphate + N-Ribosylnicotinamide <=> H+ + Nicotinamide + Ribose 1-phosphate | cytosol | 2.4.2.1 | SCK04526.1 or SCJ95084.1 or SCJ10969.1 or SCJ92820.1 or SCK02236.1 or SCJ95084.1 | -
rxn00938_c0: Nicotinamide amidohydrolase | Nicotinamide + H2O => Niacin + NH3 | cytosol | 3.5.1.19, 3.5.1.4 | SCJ96617.1 or SCJ99251.1 | -
rxn08981_c0: nicotinic acid mononucleotide pyrophosphorylase | H2O + ATP + PRPP + Niacin => ADP + Phosphate + PPi + H+ + Nicotinate ribonucleotide | cytosol | 2.4.2.11, 6.3.4.21 | SCJ72318.1 or SCJ91757.1 | -
rxn02400_c0: Nicotinate D-ribonucleotide phosphohydrolase | Nicotinate ribonucleotide + H2O => Nicotinate D-ribonucleoside + Phosphate | cytosol | 3.1.3.5 | SCJ93673.1 or SCJ38074.1 or SCJ87159.1 or SCJ92529.1 or SCJ97045.1 | -
rxn01647_c0: Nicotinate D-ribonucleoside:orthophosphate ribosyltransferase | Phosphate + Nicotinate D-ribonucleoside <=> H+ + Niacin + Ribose 1-phosphate | cytosol | 2.4.2.1 | SCK04526.1 or SCJ95084.1 or SCJ10969.1 or SCJ92820.1 or SCK02236.1 | -
rxn01265_c0: Nicotinate D-ribonucleotide:diphosphate phosphoribosyltransferase | PPi + Nicotinate ribonucleotide <=> PRPP + Niacin | cytosol | 2.4.2.11 | SCJ72318.1 or SCJ91757.1 | -
rxn02402_c0: Nicotinate-nucleotide:pyrophosphate phosphoribosyltransferase (carboxylating) | H+ + PRPP + Quinolinate => CO2 + PPi + Nicotinate ribonucleotide | cytosol | 2.4.2.19 | SCJ91452.1 or SCJ99763.1 | -
rxn01669_c0: Nicotinamide-D-ribonucleotide amidohydrolase | H2O + Nicotinamide ribonucleotide <=> NH3 + Nicotinate ribonucleotide | cytosol | 3.5.1.42 | SCJ82492.1 or SCK04646.1 | -
rxn02155_c0: ATP:nicotinamide-nucleotide adenylyltransferase | ATP + Nicotinate ribonucleotide <=> Deamido-NAD + PPi | cytosol | 2.7.7.1, 2.7.7.18 | SCK02906.1 or SCJ90124.1 | -
rxn00138_c0: deamido-NAD+:ammonia ligase (AMP-forming) | ATP + NH3 + Deamido-NAD => NAD + PPi + AMP + 2 H+ | cytosol | 6.3.1.5, 6.3.5.1 | SCJ94319.1 or SCJ96912.1 | -
rxn00105_c0: ATP:nicotinamide-nucleotide adenylyltransferase | ATP + Nicotinamide ribonucleotide => NAD + PPi | cytosol | 2.7.7.1, 2.7.7.18 | SCK02906.1 or SCJ90124.1 | -
rxn00077_c0: ATP:NAD+ 2'-phosphotransferase | ATP + NAD => NADP + ADP + H+ | cytosol | 2.7.1.23 | SCJ66237.1 or SCJ54071.1 | -
rxn00338_c0: L-aspartate:oxygen oxidoreductase | O2 + L-Aspartate => H2O2 + H+ + Iminoaspartate | cytosol | 1.4.3.16 | SCJ99767.1 or SCJ91461.1 or SCK01020.1 | -
rxn02988_c0: glycerone phosphate:iminosuccinate alkyltransferase (cyclizing) | Glycerone-phosphate + Iminoaspartate => Quinolinate + 2 H2O + Phosphate | cytosol | 2.5.1.72 | SCJ99769.1 or SCJ91468.1 | -

Genes: SCJ99769.1, SCJ91468.1, SCJ93673.1, SCJ38074.1, SCJ87159.1, SCJ92529.1, SCJ97045.1, SCJ82492.1, SCK04646.1, SCJ91452.1, SCJ99763.1, SCJ96617.1, SCJ99251.1, SCK02906.1, SCJ90124.1, SCK04526.1, SCJ95084.1, SCJ10969.1, SCJ92820.1, SCK02236.1, SCJ72318.1, SCJ91757.1, SCJ06836.1, SCJ66237.1, SCJ54071.1, SCJ99767.1, SCJ91461.1, SCK01020.1, SCJ94319.1, SCJ96912.1